Histidine metabolism - Lacticaseibacillus paracasei Zhang
KEGG pathway lcz00340
Organism: Lacticaseibacillus paracasei Zhang (Prokaryotes > Bacteria > Bacilli > Lacticaseibacillus)
Projected from a reference pathway through KEGG orthologs, so not all of it need apply to this organism.
Class: Metabolism > Amino acid metabolism

[Histidine biosynthesis, PRPP => histidine (module M00026, complete in this genome)]
1) 5-Phospho-alpha-D-ribose 1-diphosphate <=> 1-(5-Phospho-D-ribosyl)-ATP. 1-(5-Phospho-D-ribosyl)-ATP + Diphosphate <=> ATP + 5-Phospho-alpha-D-ribose 1-diphosphate (R01071, EC 2.4.2.17). Catalysed by ATP phosphoribosyltransferase: LCAZH_1422; ATP phosphoribosyltransferase regulatory subunit: LCAZH_1423.
2) 1-(5-Phospho-D-ribosyl)-ATP => Phosphoribosyl-AMP. 1-(5-Phospho-D-ribosyl)-ATP + H2O <=> Phosphoribosyl-AMP + Diphosphate (R04035, EC 3.6.1.31). Catalysed by phosphoribosyl-ATP pyrophosphohydrolase: LCAZH_1415.
3) Phosphoribosyl-AMP => 5-(5-Phospho-D-ribosylaminoformimino)-1-(5-phosphoribosyl)-imidazole-4-carboxamide. Phosphoribosyl-AMP + H2O <=> 5-(5-Phospho-D-ribosylaminoformimino)-1-(5-phosphoribosyl)-imidazole-4-carboxamide (R04037, EC 3.5.4.19). Catalysed by phosphoribosyl-AMP cyclohydrolase: LCAZH_1416.
4) 5-(5-Phospho-D-ribosylaminoformimino)-1-(5-phosphoribosyl)-imidazole-4-carboxamide <=> N-(5'-Phospho-D-1'-ribulosylformimino)-5-amino-1-(5''-phospho-D-ribosyl)-4-imidazolecarboxamide (R04640, EC 5.3.1.16). Catalysed by phosphoribosylformimino-5-aminoimidazole carboxamide ribotide isomerase: LCAZH_1418.
5) N-(5'-Phospho-D-1'-ribulosylformimino)-5-amino-1-(5''-phospho-D-ribosyl)-4-imidazolecarboxamide => D-erythro-1-(Imidazol-4-yl)glycerol 3-phosphate. N-(5'-Phospho-D-1'-ribulosylformimino)-5-amino-1-(5''-phospho-D-ribosyl)-4-imidazolecarboxamide + L-Glutamine <=> D-erythro-1-(Imidazol-4-yl)glycerol 3-phosphate + 1-(5'-Phosphoribosyl)-5-amino-4-imidazolecarboxamide + L-Glutamate (R04558, EC 4.3.2.10). Catalysed by imidazole glycerol-phosphate synthase subunit HisF: LCAZH_1417; imidazole glycerol-phosphate synthase subunit HisH: LCAZH_1419.
6) D-erythro-1-(Imidazol-4-yl)glycerol 3-phosphate => 3-(Imidazol-4-yl)-2-oxopropyl phosphate. D-erythro-1-(Imidazol-4-yl)glycerol 3-phosphate <=> 3-(Imidazol-4-yl)-2-oxopropyl phosphate + H2O (R03457, EC 4.2.1.19). Catalysed by imidazoleglycerol-phosphate dehydratase: LCAZH_1420.
7) 3-(Imidazol-4-yl)-2-oxopropyl phosphate <=> L-Histidinol phosphate. L-Histidinol phosphate + 2-Oxoglutarate <=> 3-(Imidazol-4-yl)-2-oxopropyl phosphate + L-Glutamate (R03243, EC 2.6.1.9). Catalysed by histidinol-phosphate aminotransferase: LCAZH_1414, LCAZH_1424.
8) L-Histidinol phosphate => L-Histidinol. L-Histidinol phosphate + H2O <=> L-Histidinol + Orthophosphate (R03013, EC 3.1.3.15). Catalysed by histidinol-phosphatase (PHP family): LCAZH_2939.
9) L-Histidinol => L-Histidinal. L-Histidinol + NAD+ <=> L-Histidinal + NADH + H+ (R03012, EC 1.1.1.23). Catalysed by histidinol dehydrogenase: LCAZH_1421.
10) L-Histidinal => L-Histidine. L-Histidinal + H2O + NAD+ <=> L-Histidine + NADH + H+ (R01163, EC 1.1.1.23). Catalysed by histidinol dehydrogenase: LCAZH_1421.

[Modules complete in this genome]
- Histidine biosynthesis, PRPP => histidine (M00026)
